Male whole body metabolic reconstruction, Harvey. (Digital-Metabolic-Twin-Centre/gpuGEM): Reactions with no subsystem (part 9 of 112)
Organism: Homo sapiens
29188 reactions and 1280 genes.

- Colon_o2 + Colon_h + Colon_nadph + Colon_lnlccoa => 2 Colon_h2o + Colon_nadp + Colon_lnlncgcoa in the cytosol. Colon_HMR_2368, encoded by FADS2 or FADS1 or FADS3.
- Colon_h2o + Colon_leuktrC4 <=> Colon_gly + Colon_leuktrF4 in the cytosol. Colon_LTC4CP, no gene assigned.
- Colon_h2o + Colon_leuktrD4 <=> Colon_gly + Colon_leuktrE4 in the cytosol. Colon_LTD4DP, no gene assigned.
- Colon_atp + Colon_gly + Colon_pram => Colon_h + Colon_adp + Colon_pi + Colon_gar in the cytosol. Colon_PRAGSr, encoded by GART or GART.
- 2 Colon_o2 + Colon_h + Colon_nadph + Colon_tmndnc => Colon_h2o + Colon_nadp + Colon_CE7088 in the cytosol. Colon_HMR_2581, encoded by PTGS2 or PTGS1 or TBCB.
- Colon_CE7088 <=> Colon_HC02213 in the cytosol. Colon_RE3496C, no gene assigned.
- Colon_h2o + Colon_o2 + Colon_normete_L => Colon_h2o2 + Colon_nh4 + Colon_3m4hpga in the cytosol. Colon_MAOLNOR, encoded by MAOA or MAOB.
- Colon_h2o + Colon_nad + Colon_3m4hpga => 2 Colon_h + Colon_nadh + Colon_3mox4hoxm in the cytosol. Colon_3MOX4HOXPGALDOX, encoded by ALDH3B2 or ALDH1A3 or ALDH3B1 or ALDH3A1.
- Colon_h + Colon_nadph + Colon_lald_L => Colon_nadp + Colon_12ppd_R in the cytosol. Colon_HMR_3855, encoded by AKR1B1 or AKR1B10.
- Colon_nadp + Colon_C04805 <=> Colon_h + Colon_nadph + Colon_CE2084 in the cytosol. Colon_RE3476C, encoded by CBR3 or CBR1.
- Colon_o2 + 2 Colon_CE2084 => 2 Colon_CE7097 in the cytosol. Colon_RE3526C, encoded by ALOX12.
- Colon_h + Colon_nadph + Colon_mthgxl => Colon_nadp + Colon_lald_D in the cytosol. Colon_HMR_8501, encoded by GRHPR.
- Colon_h + Colon_nadph + Colon_lald_D => Colon_nadp + Colon_12ppd_R in the cytosol. Colon_PPDOy, encoded by AKR7A2 or AKR1B1 or AKR1A1 or AKR1A1.
- Colon_nadp + Colon_g6p <=> Colon_h + Colon_nadph + Colon_6pgl in the cytosol. Colon_G6PDH2r, encoded by H6PD or G6PD.
- Colon_o2 + Colon_h + Colon_nadph + Colon_cholate => 2 Colon_h2o + Colon_nadp + Colon_3dhchol in the cytosol. Colon_3DHCAS, encoded by CYP3A4.
- Colon_h2o + Colon_o2 + Colon_mma => Colon_h2o2 + Colon_nh4 + Colon_fald in the cytosol. Colon_MAOX, encoded by AOC3 or AOC1 or AOC2 or AOC2.
- Colon_h2o + Colon_atp + Colon_met_L => Colon_pi + Colon_amet + Colon_ppi in the cytosol. Colon_METAT, encoded by MAT1A or (MAT2B and MAT2A) or (MAT2B and MAT2A).
- Colon_amet + Colon_nrpphr => Colon_h + Colon_ahcys + Colon_adrnl in the cytosol. Colon_NORANMT, encoded by PNMT.
- Colon_amet + Colon_adrnl => Colon_h + Colon_ahcys + Colon_mepi in the cytosol. Colon_SALMCOM2, encoded by COMTD1.
- Colon_o2 + Colon_h + Colon_nadph + Colon_C02528 => 2 Colon_h2o + Colon_nadp + Colon_3dhcdchol in the cytosol. Colon_3DHCDCAS, encoded by CYP3A4.
- Colon_h2o + Colon_o2 + Colon_mhista => Colon_h2o2 + Colon_nh4 + Colon_3mldz in the cytosol. Colon_MHISOR, encoded by AOC1 or AOC2 or AOC3 or AOC2.
- Colon_h2o + Colon_mi1345p => Colon_pi + Colon_mi134p in the cytosol. Colon_MI1345PP, encoded by INPP5D or SYNJ1 or INPPL1 or INPP5J or SYNJ1 or INPP5J or INPP5B or INPP5E or INPP5A.
- Colon_h2o + Colon_mi134p => Colon_pi + Colon_mi34p in the cytosol. Colon_MI134PP, encoded by INPP1.
- Colon_h2o + Colon_mi34p => Colon_pi + Colon_mi3p_D in the cytosol. Colon_MI34PP, encoded by INPP4A or INPP4A or INPP4B.
- Colon_h2o + Colon_mi3p_D => Colon_pi + Colon_inost in the cytosol. Colon_MI3PP, encoded by IMPA1 or IMPA2.
- Colon_h2o + Colon_Nacasp => Colon_asp_L + Colon_ac in the cytosol. Colon_NACASPAH, encoded by ASPA or ACY3.
- Colon_asp_L => Colon_nh4 + Colon_fum in the cytosol. Colon_HMR_3831, encoded by FH.
- Colon_h2o [cytosol] + Colon_atp [cytosol] + Colon_na1 [cytosol] + Colon_k [extracellular space] => Colon_h [cytosol] + Colon_adp [cytosol] + Colon_pi [cytosol] + Colon_na1 [extracellular space] + Colon_k [cytosol]. Colon_NaKt, encoded by (ATP1B1 and ATP1A3) or (ATP1A2 and ATP1B4) or (ATP1B3 and ATP1A1) or (ATP1B1 and ATP1A4) or (ATP1B2 and ATP1A3) or (ATP1B2 and ATP1A1) or (ATP1B2 and ATP1A2) or (ATP1B1 and ATP1A1) or (ATP1B4 and ATP1A1) or (ATP1A4 and ATP1B4) or (ATP1B1 and ATP1A2).
- Colon_o2 + Colon_h + Colon_nadph + Colon_C02528 => Colon_h2o + Colon_nadp + Colon_hyochol in the cytosol. Colon_CDCA6AH, encoded by CYP3A4.
- Colon_h2o + Colon_carn => Colon_ala_B + Colon_his_L in the cytosol. Colon_NBAHH_ir, encoded by CNDP1 or CNDP2.
- Colon_his_L => Colon_nh4 + Colon_urcan in the cytosol. Colon_HISD, encoded by DDC or HDC.
- Colon_h2o + Colon_urcan => Colon_4izp in the cytosol. Colon_URCN, encoded by UROC1.
- Colon_h2o + Colon_4izp => Colon_h + Colon_forglu in the cytosol. Colon_IZPN, encoded by AMDHD1.
- Colon_h + Colon_nadh + 2 Colon_aqcobal => 2 Colon_h2o + Colon_nad + 2 Colon_cbl2 in the cytosol. Colon_CBL2OR, no gene assigned.
- 2 Colon_h2o + Colon_atp + Colon_5oxpro => Colon_h + Colon_adp + Colon_pi + Colon_glu_L in the cytosol. Colon_OPAHir, encoded by OPLAH.
- Colon_atp + Colon_glu_L + Colon_5thf => Colon_h + Colon_adp + Colon_pi + Colon_6thf in the cytosol. Colon_FPGS2, encoded by FPGS.
- Colon_atp + Colon_glu_L + Colon_6thf => Colon_h + Colon_adp + Colon_pi + Colon_7thf in the cytosol. Colon_FPGS3, encoded by FPGS.
- Colon_h2o + Colon_h + Colon_dcyt => Colon_nh4 + Colon_duri in the cytosol. Colon_DCYTD, encoded by CDA or AICDA.
- Colon_atp + Colon_duri => Colon_h + Colon_adp + Colon_dump in the cytosol. Colon_DURIK1, encoded by TK1 or TK2.
- Colon_h + Colon_nadph + Colon_gdpddman => Colon_nadp + Colon_gdpfuc in the cytosol. Colon_GFUCS, encoded by GFUS.
- Colon_h + Colon_3htmelys => Colon_gly + Colon_4tmeabut in the cytosol. Colon_GHMT3, encoded by SHMT1 or SHMT1.
- Colon_h2o + Colon_nad + Colon_4tmeabut => 2 Colon_h + Colon_nadh + Colon_4tmeabutn in the cytosol. Colon_TMABADH, encoded by ALDH9A1.
- 0.5 Colon_o2 + Colon_h + Colon_nadph + Colon_antipyrene => Colon_nadp + Colon_meoh + Colon_dmantipyrine in the cytosol. Colon_P4502C18, encoded by CYP2C18.
- Colon_o2 + Colon_h + Colon_nadph + Colon_appnn => Colon_h2o + Colon_nadp + Colon_apnnox in the cytosol. Colon_P4502C94, encoded by CYP2C9 or CYP2C19.
- Colon_h2o + Colon_paf_hs => Colon_h + Colon_ac + Colon_ak2lgchol_hs in the cytosol. Colon_PAFH, encoded by (PAFAH2) or (PAFAH1B2 and PAFAH1B3) or (PAFAH1B2 and PAFAH1B3 and PAFAH1B1).
- Colon_accoa + Colon_ak2lgchol_hs => Colon_coa + Colon_paf_hs in the cytosol. Colon_PAFS, no gene assigned.
- Colon_h + Colon_cmusa => Colon_co2 + Colon_am6sa in the cytosol. Colon_PCLAD, encoded by ACMSD.
- Colon_am6sa <=> Colon_h2o + Colon_h + Colon_C10164 in the cytosol. Colon_RE0549C, no gene assigned.
- Colon_h2o + Colon_pchol_hs => Colon_h + Colon_pa_hs + Colon_chol in the cytosol. Colon_PCHOLP_hs, encoded by PLD2 or PLD1.
- Colon_h + Colon_nadph + Colon_glc_D => Colon_nadp + Colon_sbt_D in the cytosol. Colon_SBTR, encoded by AKR7A2 or AKR1A1 or AKR1B1 or AKR1A1.
- Colon_h + Colon_nadph + Colon_trdox => Colon_nadp + Colon_trdrd in the cytosol. Colon_TRDR, encoded by TXNRD1 or TXNRD1 or TXNRD1 or TXNRD1.
- Colon_h2o + Colon_dgtp + Colon_trdox <=> Colon_gtp + Colon_trdrd in the cytosol. Colon_r0472, encoded by RRM2B and RRM1 and RRM2.
- Colon_oaa + Colon_gtp => Colon_co2 + Colon_pep + Colon_gdp in the cytosol. Colon_PEPCK, encoded by PCK1.
- Colon_2pg <=> Colon_h2o + Colon_pep in the cytosol. Colon_ENO, encoded by ENO1 or ENO3 or ENO3 or ENO2.
- Colon_h2o + Colon_camp => Colon_h + Colon_amp in the cytosol. Colon_PDE1, encoded by PDE3A or PDE4B or PDE8A or PDE1B or PDE7A or PDE4C or PDE7A or PDE1C or PDE4D or PDE1A or PDE3B or PDE8A or PDE10A or PDE8A or PDE3B or PDE4A or PDE2A or PDE1A or PDE8A or PDE8A or PDE7B or PDE11A or PDE8B.
- Colon_h + Colon_nadh + Colon_dhf => Colon_nad + Colon_thf in the cytosol. Colon_r0224, encoded by DHFR.
- Colon_h2o + 2 Colon_nad + Colon_udpg => 3 Colon_h + 2 Colon_nadh + Colon_udpglcur in the cytosol. Colon_UDPGD, encoded by UGDH.
- Colon_h + Colon_nadph + Colon_7klitchol => Colon_nadp + Colon_HC02194 in the cytosol. Colon_HC02194c, no gene assigned.
- Colon_h + Colon_atp + Colon_pan4p => Colon_ppi + Colon_dpcoa in the cytosol. Colon_PTPAT, no gene assigned.
- Colon_atp + Colon_dpcoa => Colon_h + Colon_adp + Colon_coa in the cytosol. Colon_DPCOAK, encoded by COASY.
- Colon_h + Colon_nadph + Colon_M00979 => Colon_nadp + Colon_M01084 in the cytosol. Colon_HMR_1769, encoded by AKR1D1.
- Colon_h + Colon_nadph + Colon_M01084 => Colon_nadp + Colon_xol7ah3 in the cytosol. Colon_HMR_1771, encoded by AKR1C4.
- Colon_o2 + Colon_h + Colon_nadph + Colon_lnlncacoa => 2 Colon_h2o + Colon_nadp + Colon_strdnccoa in the cytosol. Colon_HMR_2472, encoded by FADS2 or FADS1 or FADS3.
- Colon_h2o + Colon_pgp_hs => Colon_pi + Colon_pglyc_hs in the cytosol. Colon_PGPP_hs, encoded by PTPMT1.
- Colon_cdpdag_hs + Colon_pglyc_hs => Colon_h + Colon_cmp + Colon_clpn_hs in the cytosol. Colon_CLS_hs, encoded by CRLS1.
- Colon_o2 + Colon_h + Colon_nadph + Colon_HC02191 => 2 Colon_h2o + Colon_nadp + Colon_3dhlchol in the cytosol. Colon_3DHLCAS, encoded by CYP3A4.
- Colon_h2o + Colon_pail45p_hs => Colon_pi + Colon_pail4p_hs in the cytosol. Colon_PI45P5P, encoded by SYNJ1 or INPP5E or OCRL or SYNJ2 or SYNJ1 or OCRL or INPP5B.
- Colon_atp + Colon_pail4p_hs => Colon_h + Colon_adp + Colon_pail45p_hs in the cytosol. Colon_PI4P5K, encoded by PIKFYVE or PIP4K2B or PIKFYVE or PIP4K2C or PIP5K1A or PIP5K1C or PIP5K1B or PIP4K2B or PIP4K2A or PIKFYVE.
- Colon_o2 + 2 Colon_h + Colon_nadph + Colon_HC02191 => Colon_h2o + Colon_nadp + Colon_M02155 in the cytosol. Colon_HMR_1838, encoded by CYP3A4.
- Colon_udpglcur + Colon_M02155 => Colon_h + Colon_udp + Colon_hdca6g in the cytosol. Colon_HDCA6GSc, encoded by UGT2A3.
- Colon_dctp + Colon_ump <=> Colon_udp + Colon_dcdp in the cytosol. Colon_UMPK6, encoded by CMPK1.
- Colon_udp + Colon_trdrd => Colon_h2o + Colon_dudp + Colon_trdox in the cytosol. Colon_RNDR4, encoded by (RRM1 and RRM2) or RRM2B.
- Colon_h2o + Colon_pail45p_hs => Colon_h + Colon_dag_hs + Colon_mi145p in the cytosol. Colon_PI45PLC, encoded by PLCB1 or PLCG2 or PLCH2 or PLCD3 or PLCZ1 or PLCD4 or PLCB2 or PLCG1 or PLCE1 or PLCD1 or PLCB4 or PLCB3 or PLCG1 or PLCL1 or PLCB4 or PLCXD2 or PLCB1 or PLCH1.
- Colon_atp + Colon_mi145p => Colon_h + Colon_adp + Colon_mi1345p in the cytosol. Colon_MI145PK, encoded by ITPKA or ITPKC or ITPKB.
- Colon_h2o + Colon_pail4p_hs => Colon_h + Colon_dag_hs + Colon_mi14p in the cytosol. Colon_PI4PLC, encoded by PLCB1 or PLCE1 or PLCH2 or PLCD3 or PLCZ1 or PLCH1 or PLCL1 or PLCB3 or PLCD1 or PLCXD2 or PLCB4 or PLCB1 or PLCG1 or PLCG1 or PLCG2 or PLCB2 or PLCB4 or PLCD4.
- Colon_h2o + Colon_pail_hs => Colon_h + Colon_dag_hs + Colon_mi1p_D in the cytosol. Colon_PIPLC, encoded by PLCB1 or PLCG2 or PLCH1 or PLCD3 or PLCZ1 or PLCD4 or PLCH2 or PLCG1 or PLCE1 or PLCXD2 or PLCB4 or PLCB3 or PLCG1 or PLCL1 or PLCB4 or PLCB2 or PLCB1 or PLCD1.
- Colon_h2o + Colon_pchol_hs => Colon_h + Colon_Rtotal2 + Colon_lpchol_hs in the cytosol. Colon_PLA2_2, encoded by PLA2G6 or PLA2G2A or PLA2G6 or PLA2G3 or PLA2G4A or PLA2G12A or PLA2G5 or PLA2G2F or PLA2G4B or PLA2G4E.
- Colon_h2o [cytosol] + Colon_atp [cytosol] + Colon_na1 [extracellular space] + Colon_pnto_R [extracellular space] => Colon_h [cytosol] + Colon_adp [cytosol] + Colon_pi [cytosol] + Colon_na1 [cytosol] + Colon_pnto_R [cytosol]. Colon_PNTOt5, encoded by SLC5A6.
- Colon_atp + Colon_pnto_R => Colon_h + Colon_adp + Colon_4ppan in the cytosol. Colon_PNTK, encoded by PANK3 or PANK2 or PANK1 or PANK1 or PANK2 or PANK1 or PANK2 or PANK2 or PANK4.
- Colon_atp + Colon_cys_L + Colon_4ppan => Colon_h + Colon_amp + Colon_ppi + Colon_4ppcys in the cytosol. Colon_PPNCL3, encoded by PPCS.
- Colon_h2o + Colon_pppi => Colon_h + Colon_pi + Colon_ppi in the cytosol. Colon_PPA2, no gene assigned.
- Colon_h2o + Colon_pa_hs => Colon_pi + Colon_dag_hs in the cytosol. Colon_PPAP, encoded by PLPP2 or PLPP1 or PLPP3 or PLPP1.
- Colon_h2o + Colon_o2 + Colon_ptrc => Colon_h2o2 + Colon_nh4 + Colon_4abutn in the cytosol. Colon_PTRCOX1, encoded by AOC1 or AOC2 or AOC3 or AOC2.
- Colon_h2o + Colon_nad + Colon_4abutn => 2 Colon_h + Colon_nadh + Colon_4abut in the cytosol. Colon_ABUTD, encoded by ALDH9A1.
- Colon_h2o + Colon_pydx5p => Colon_pi + Colon_pydx in the cytosol. Colon_PYDXPP, encoded by PDXP.
- Colon_atp + Colon_pydx => Colon_h + Colon_adp + Colon_pydx5p in the cytosol. Colon_PYDXK, encoded by PDXK.
- Colon_h2o + Colon_retfa => Colon_h + Colon_Rtotal2 + Colon_retinol in the cytosol. Colon_RETH, encoded by PNPLA4.
- Colon_pchol_hs + Colon_retinol => Colon_lpchol_hs + Colon_retfa in the cytosol. Colon_LRAT, encoded by LRAT.
- Colon_h2o + Colon_spc_hs => Colon_h + Colon_cholp + Colon_sphings in the cytosol. Colon_SMPD4, encoded by SMPD2.
- Colon_atp + Colon_sphings => Colon_h + Colon_adp + Colon_sphs1p in the cytosol. Colon_SPHK21c, encoded by SPHK2 or SPHK1.
- Colon_sphs1p => Colon_ethamp + Colon_HC02228 in the cytosol. Colon_r0786, encoded by SGPL1.
- Colon_h2o + Colon_o2 + Colon_spmd => Colon_13dampp + Colon_h2o2 + Colon_4abutn in the cytosol. Colon_SPMDOX, no gene assigned.
- Colon_h2o + Colon_dheas => Colon_h + Colon_dhea + Colon_so4 in the cytosol. Colon_STS1, encoded by STS.
- Colon_paps + Colon_dhea => Colon_h + Colon_pap + Colon_dheas in the cytosol. Colon_DHEASULT, encoded by SULT1E1 or SULT2A1 or SULT1A3.
- Colon_h2o + Colon_pap => Colon_pi + Colon_amp in the cytosol. Colon_BPNT, encoded by BPNT1.
- Colon_h2o + Colon_estrones => Colon_h + Colon_estrone + Colon_so4 in the cytosol. Colon_STS2, encoded by STS.
- Colon_paps + Colon_estrone => Colon_h + Colon_pap + Colon_estrones in the cytosol. Colon_ESTSULT, encoded by SULT1E1 or SULT1A1 or SULT1A1 or SULT1A1 or SULT1A1 or SULT1A1 or SULT1A3.
- Colon_h2o + Colon_thmtp => Colon_h + Colon_pi + Colon_thmpp in the cytosol. Colon_THMTP, encoded by THTPA.
- Colon_atp + Colon_thmpp => Colon_adp + Colon_thmtp in the cytosol. Colon_TMDPPK, no gene assigned.
- Colon_h2o + Colon_tre => 2 Colon_glc_D in the cytosol. Colon_TREH, encoded by PGGHG or TREH.
- Colon_atp + Colon_glc_D => Colon_h + Colon_adp + Colon_g6p in the cytosol. Colon_HEX1, encoded by GCK or HK2 or HK1 or GCK or HKDC1 or HK1 or GCK or HK1 or HK1 or HK3 or HK1.
- Colon_g6p <=> Colon_f6p in the cytosol. Colon_PGI, encoded by PTGIS.
- Colon_utp + Colon_f6p => Colon_h + Colon_udp + Colon_fdp in the cytosol. Colon_r0191, encoded by PFKL.
- Colon_h2o + Colon_fdp => Colon_pi + Colon_f6p in the cytosol. Colon_FBP, encoded by FBP1 or PFKFB4 or PFKFB1 or PFKFB3 or PFKFB2 or FBP2.
- Colon_gln_L + Colon_f6p => Colon_glu_L + Colon_gam6p in the cytosol. Colon_GF6PTA, encoded by GFPT1 or GFPT2.
- Colon_h2o + Colon_gam6p => Colon_nh4 + Colon_f6p in the cytosol. Colon_G6PDA, encoded by GNPDA2 or GNPDA1.
- Colon_man6p <=> Colon_f6p in the cytosol. Colon_MAN6PI, encoded by MPI.
- Colon_g3p + Colon_s7p <=> Colon_f6p + Colon_e4p in the cytosol. Colon_TALA, encoded by TALDO1.
- Colon_xu5p_D + Colon_e4p <=> Colon_g3p + Colon_f6p in the cytosol. Colon_TKT2, encoded by TKT or TKTL2 or TKTL1.
- Colon_atp + Colon_f6p => Colon_h + Colon_adp + Colon_fdp in the cytosol. Colon_PFK, encoded by PFKFB4 or PFKFB1 or PFKFB3 or PFKFB2.
- Colon_M01389 <=> Colon_f6p in the cytosol. Colon_HMR_7749, encoded by GPI.
- Colon_xu5p_D + Colon_r5p <=> Colon_g3p + Colon_s7p in the cytosol. Colon_TKT1, encoded by TKT or TKTL2 or TKTL1.
- Colon_atp + Colon_s7p => Colon_h + Colon_adp + Colon_HC00361 in the cytosol. Colon_r0408, encoded by PFKL.
- Colon_atp + 4 Colon_glu_L + Colon_thf => 3 Colon_h2o + Colon_h + Colon_adp + Colon_pi + Colon_5thf in the cytosol. Colon_FPGS, encoded by FPGS.
- Colon_h2o + Colon_o2 + Colon_tym => Colon_h2o2 + Colon_nh4 + Colon_4hoxpacd in the cytosol. Colon_TYROXDAc, encoded by MAOA or MAOB.
- Colon_h2o + Colon_nad + Colon_4hoxpacd => 2 Colon_h + Colon_nadh + Colon_4hphac in the cytosol. Colon_HMR_6790, encoded by ALDH3B1 or ALDH3A1 or ALDH3B2 or ALDH1A3.
- Colon_h2o + Colon_udpg => 2 Colon_h + Colon_g1p + Colon_ump in the cytosol. Colon_UDPGP, encoded by ENPP1 or ENPP3 or ENPP2.
- Colon_g1p <=> Colon_g6p in the cytosol. Colon_PGMT, encoded by PGM1 or PGM2.
- Colon_M01389 <=> Colon_g6p in the cytosol. Colon_HMR_7748, encoded by GPI.
- Colon_g1p + Colon_13dpg => Colon_3pg + Colon_M01966 in the cytosol. Colon_HMR_8585, encoded by PGM2L1.
- Colon_udpg + Colon_gal1p <=> Colon_udpgal + Colon_g1p in the cytosol. Colon_UGLT, encoded by GALT or GALT or GALT.
- Colon_galgluside_hs + Colon_udpgal => Colon_h + Colon_thcrm_hs + Colon_udp in the cytosol. Colon_A4GALTc, encoded by A4GALT.
- Colon_udpg <=> Colon_udpgal in the cytosol. Colon_UDPG4E, encoded by GALE or GALE.
- Colon_udpgal + Colon_gd2_hs => Colon_h + Colon_udp + Colon_gd1b_hs in the cytosol. Colon_HMR_0843, encoded by B3GALT4 or B3GALT4.
- Colon_cmpacna + Colon_gd1b_hs => Colon_h + Colon_cmp + Colon_gt1b_hs in the cytosol. Colon_HMR_0844, encoded by ST3GAL1 or ST3GAL4 or ST3GAL2.
- Colon_cmpacna + Colon_gt1b_hs => Colon_h + Colon_cmp + Colon_gq1balpha_hs in the cytosol. Colon_HMR_0848, encoded by ST6GALNAC6.
- Colon_udpgal + Colon_acglcgalgluside_hs => Colon_h + Colon_udp + Colon_galacglcgalgluside_hs in the cytosol. Colon_HMR_0860, encoded by B3GALT2 or B3GALT1 or B3GALT5.
- Colon_h2o + Colon_nad + Colon_xan => Colon_h + Colon_nadh + Colon_urate in the cytosol. Colon_r0502, encoded by XDH.
- Colon_h2o + Colon_nad + Colon_L2aadp6sa => 2 Colon_h + Colon_L2aadp + Colon_nadh in the cytosol. Colon_r0594, encoded by ALDH7A1.
- Colon_h2o + Colon_nad + Colon_2mop => 2 Colon_h + Colon_nadh + Colon_HC00900 in the cytosol. Colon_r0642, encoded by ALDH3A2 or ALDH2 or ALDH1B1 or ALDH9A1 or ALDH7A1.
- Colon_thbpt4acam <=> Colon_h2o + Colon_CE2705 in the cytosol. Colon_RE0830C, no gene assigned.
- Colon_h2o + Colon_cholcoa => Colon_h + Colon_coa + Colon_cholate in the cytosol. Colon_RE1834C, encoded by ACOT6 or ACOT1 or BAAT or ACOT8.
- Colon_cholate + Colon_udpglcur => Colon_udp + Colon_ca24g in the cytosol. Colon_CA24GSc, encoded by UGT2A1.
- Colon_h2o + Colon_dcholcoa => Colon_h + Colon_coa + Colon_C02528 in the cytosol. Colon_RE1835C, encoded by ACOT6 or ACOT1 or BAAT.
- Colon_udpglcur + Colon_C02528 => Colon_udp + Colon_cdca24g in the cytosol. Colon_CDCA24GSc, encoded by UGT1A3 or UGT2A1 or UGT2A3.
- Colon_udpglcur + Colon_C02528 => Colon_udp + Colon_cdca3g in the cytosol. Colon_CDCA3GSc, encoded by UGT2B7 or UGT2A1 or UGT2A3.
- Colon_h2o + Colon_C11695 <=> Colon_arachd + Colon_etha in the cytosol. Colon_RE1978C, no gene assigned.
- Colon_o2 + Colon_arachd => Colon_5HPET in the cytosol. Colon_ALOX5, encoded by ALOX5.
- Colon_5HPET => Colon_h2o + Colon_leuktrA4 in the cytosol. Colon_ALOX52, encoded by ALOX5.
- Colon_h2o + Colon_ps_hs => Colon_h + Colon_pa_hs + Colon_ser_L in the cytosol. Colon_RE3301C, encoded by PLD2.
- Colon_ser_L + Colon_pe_hs <=> Colon_etha + Colon_ps_hs in the cytosol. Colon_PSSA2_hs, encoded by PTDSS2.
- Colon_atp + Colon_etha => Colon_h + Colon_adp + Colon_ethamp in the cytosol. Colon_ETHAK, encoded by CHKA or ETNK1 or CHKA or ETNK2 or CHKB.
- Colon_ser_L => Colon_h2o + Colon_2amac in the cytosol. Colon_SERHL, encoded by SDS.
- Colon_h2o + 2 Colon_nad + Colon_whhdca => 2 Colon_h + 2 Colon_nadh + Colon_hexdiac in the cytosol. Colon_FAOXOHC16C16DCc, encoded by ADH5 and ALDH3A2.
- Colon_h2o [cytosol] + Colon_atp [cytosol] + 2 Colon_na1 [extracellular space] + Colon_gal [extracellular space] => Colon_h [cytosol] + Colon_adp [cytosol] + Colon_pi [cytosol] + 2 Colon_na1 [cytosol] + Colon_gal [cytosol]. Colon_GALSGLT1le, encoded by SLC5A1.
- Colon_atp + Colon_gal => Colon_h + Colon_adp + Colon_gal1p in the cytosol. Colon_GALK, encoded by GALK1 or GALK2 or GALK2.
- Colon_h2o [cytosol] + Colon_atp [cytosol] + 2 Colon_na1 [extracellular space] + Colon_glc_D [extracellular space] => Colon_h [cytosol] + Colon_adp [cytosol] + Colon_pi [cytosol] + 2 Colon_na1 [cytosol] + Colon_glc_D [cytosol]. Colon_GLCSGLT1le, encoded by SLC5A1.
- Colon_h2o + Colon_leuleu <=> 2 Colon_leu_L in the cytosol. Colon_LEULEULAPc, encoded by LAP3.
- Colon_h2o + Colon_glyleu <=> Colon_gly + Colon_leu_L in the cytosol. Colon_GLYLEUHYDROc, encoded by DPEP1 or CNDP2.
- Colon_h2o + Colon_progly <=> Colon_gly + Colon_pro_L in the cytosol. Colon_PROGLYPRO1c, encoded by PEPD.
- Colon_ser_L + Colon_thf <=> Colon_h2o + Colon_gly + Colon_mlthf in the cytosol. Colon_GHMT2r, encoded by SHMT2 or SHMT1.
- Colon_h2o + Colon_glypro <=> Colon_gly + Colon_pro_L in the cytosol. Colon_GLYPROPRO1c, encoded by PEPD.
- Colon_h2o + Colon_glygly <=> 2 Colon_gly in the cytosol. Colon_GLYGLYCNc, encoded by CNDP1 or CNDP2.
- Colon_h2o + Colon_glysar <=> Colon_gly + Colon_sarcs in the cytosol. Colon_GLYSARCNc, encoded by TPP1.
- Colon_nad + Colon_pro_L => 2 Colon_h + Colon_nadh + Colon_1pyr5c in the cytosol. Colon_PRO1x, encoded by PRODH2.
- Colon_h2o [cytosol] + Colon_atp [cytosol] + 2 Colon_na1 [extracellular space] + Colon_btn [extracellular space] => Colon_h [cytosol] + Colon_adp [cytosol] + Colon_pi [cytosol] + 2 Colon_na1 [cytosol] + Colon_btn [cytosol]. Colon_BTNt3ile, encoded by SLC5A6.
- Colon_h2o [cytosol] + Colon_atp [cytosol] + 2 Colon_na1 [extracellular space] + Colon_pnto_R [extracellular space] => Colon_h [cytosol] + Colon_adp [cytosol] + Colon_pi [cytosol] + 2 Colon_na1 [cytosol] + Colon_pnto_R [cytosol]. Colon_PNTOt5le, encoded by SLC5A6.
- Colon_h2o + Colon_ttdceacoa => Colon_h + Colon_coa + Colon_ttdcea in the cytosol. Colon_TTDCEAc, encoded by ACOT1.
- Colon_h2o + Colon_arg_L => Colon_orn + Colon_urea in the cytosol. Colon_ARGN, encoded by ARG2.
- Colon_h2o + 2 Colon_atp + Colon_hco3 + Colon_gln_L => 2 Colon_h + 2 Colon_adp + Colon_pi + Colon_glu_L + Colon_cbp in the cytosol. Colon_CBPS, encoded by CPS1 or CPS1.
- Colon_h2o + Colon_atp + Colon_gln_L + Colon_utp => 2 Colon_h + Colon_adp + Colon_pi + Colon_glu_L + Colon_ctp in the cytosol. Colon_CTPS2, encoded by CTPS1 or CTPS2.
- Colon_ctp + 0.1 Colon_dolichol_L => Colon_h + Colon_cdp + 0.1 Colon_dolp_L in the cytosol. Colon_DOLK_L, no gene assigned.
- Colon_cdp + Colon_trdrd => Colon_h2o + Colon_dcdp + Colon_trdox in the cytosol. Colon_RNDR3, encoded by (RRM1 and RRM2) or RRM2B.
- Colon_h2o + Colon_atp => Colon_h + Colon_adp + Colon_pi in the cytosol. Colon_DM_atp_c_, no gene assigned.
- Colon_h2o + Colon_atp + Colon_gln_L + Colon_xmp => 2 Colon_h + Colon_glu_L + Colon_amp + Colon_ppi + Colon_gmp in the cytosol. Colon_GMPS2, encoded by GMPS.
- Colon_h2o + Colon_gtp => Colon_h + Colon_for + Colon_ahdt in the cytosol. Colon_GTPCI, encoded by GCH1.
- Colon_ahdt => Colon_pppi + Colon_6pthp in the cytosol. Colon_PTHPS, encoded by PTS.
- Colon_h2o + 4 Colon_ppbng => 4 Colon_nh4 + Colon_hmbil in the cytosol. Colon_HMBS, encoded by HMBS.
- Colon_hmbil => Colon_h2o + Colon_uppg3 in the cytosol. Colon_UPP3S, encoded by UROS.
- Colon_h2o + Colon_nad + Colon_imp => Colon_h + Colon_nadh + Colon_xmp in the cytosol. Colon_IMPD, encoded by IMPDH1 or IMPDH2 or IMPDH1.
- Colon_h2o + Colon_xmp => Colon_pi + Colon_xtsn in the cytosol. Colon_NTD10, encoded by NT5C2 or NT5C or NT5C1B or NT5C1B or NT5C1A or NT5C3A or NT5E.
- Colon_h2o + Colon_pser_L => Colon_pi + Colon_ser_L in the cytosol. Colon_PSP_L, encoded by PSPHP1 or PSPH.
- Colon_h2o + Colon_dtmp => Colon_pi + Colon_thymd in the cytosol. Colon_NTD5, encoded by NT5M.
- Colon_atp + Colon_thymd => Colon_h + Colon_adp + Colon_dtmp in the cytosol. Colon_TMDK1, encoded by TK2.
- Colon_atp + Colon_dtmp => Colon_adp + Colon_dtdp in the cytosol. Colon_DTMPK, encoded by DTYMK.
- Colon_h2o + Colon_damp => Colon_pi + Colon_dad_2 in the cytosol. Colon_NTD6, encoded by NT5C2 or NT5C or NT5C1B or NT5C1B or NT5C1A or NT5C3A or NT5E.
- Colon_h2o + Colon_dgmp => Colon_pi + Colon_dgsn in the cytosol. Colon_NTD8, encoded by NT5C2 or NT5C or NT5C1B or NT5C1B or NT5C1A or NT5C3A or NT5E.
- Colon_h2o + Colon_imp => Colon_pi + Colon_ins in the cytosol. Colon_NTD11, encoded by NT5C2 or NT5C1B or NT5C1B or NT5C1A or NT5C3A or NT5E.
- Colon_h2o + Colon_adprib => 2 Colon_h + Colon_amp + Colon_r5p in the cytosol. Colon_ADPRDP, encoded by NUDT5.
- Colon_r5p <=> Colon_ru5p_D in the cytosol. Colon_RPI, encoded by RPIA.
- 2 Colon_ru5p_D <=> 2 Colon_xu5p_D in the cytosol. Colon_RPEc, encoded by RPE or RPE.
- Colon_h2o + Colon_nad + Colon_gcald => 2 Colon_h + Colon_nadh + Colon_glyclt in the cytosol. Colon_GCALDD, encoded by ALDH6A1 or ALDH5A1 or ALDH4A1 or ALDH18A1 or ALDH2 or ALDH5A1 or ALDH1B1 or ALDH4A1.
- Colon_h2o + Colon_acgam6p => Colon_gam6p + Colon_ac in the cytosol. Colon_AGDC, encoded by AMDHD2.
- Colon_h2o + Colon_gln_L + Colon_prpp => Colon_glu_L + Colon_ppi + Colon_pram in the cytosol. Colon_GLUPRT, encoded by PPAT.
- Colon_h2o + Colon_nad + Colon_lald_L => 2 Colon_h + Colon_nadh + Colon_lac_L in the cytosol. Colon_LCADi, encoded by ALDH3A1 or ALDH9A1 or ALDH1A2 or ALDH3A2 or ALDH3B2 or ALDH1A2 or ALDH3B1 or ALDH1A1 or ALDH1A2 or ALDH7A1 or ALDH1A3.
- Colon_h2o + Colon_malt => 2 Colon_glc_D in the cytosol. Colon_MALT, encoded by MGAM.
- Colon_h2o + Colon_nad => Colon_h + Colon_adprib + Colon_ncam in the cytosol. Colon_NADN, encoded by CD38.
- Colon_h2o + Colon_gd1a_hs => Colon_acnam + Colon_gm1_hs in the cytosol. Colon_NEU21, encoded by NEU2.
- Colon_h2o + Colon_gm1_hs => Colon_acnam + Colon_ga1_hs in the cytosol. Colon_NEU24, encoded by NEU2.
- Colon_h2o + Colon_M00127 => Colon_h + Colon_coa + Colon_elaid in the cytosol. Colon_HMR_0268, encoded by ACOT7 or ACOT2 or BAAT or ACOT4 or ACOT1 or ACOT6 or LOC344967.
- Colon_h2o + Colon_lneldccoa => Colon_h + Colon_coa + Colon_lneldc in the cytosol. Colon_HMR_0276, encoded by ACOT7 or ACOT2 or BAAT or ACOT4 or ACOT1 or ACOT6 or LOC344967.
- Colon_h2o + Colon_lnlncacoa => Colon_h + Colon_coa + Colon_lnlnca in the cytosol. Colon_HMR_0350, encoded by ACOT7 or ACOT2 or BAAT or ACOT4 or ACOT1 or ACOT6 or LOC344967.
- Colon_h2o + Colon_strdnccoa => Colon_h + Colon_coa + Colon_strdnc in the cytosol. Colon_HMR_0354, encoded by ACOT7 or ACOT2 or BAAT or ACOT4 or ACOT1 or ACOT6 or LOC344967.
- Colon_h2o + Colon_tmndnccoa => Colon_h + Colon_coa + Colon_tmndnc in the cytosol. Colon_HMR_0362, encoded by ACOT7 or ACOT2 or BAAT or ACOT4 or ACOT1 or ACOT6 or LOC344967.
- Colon_h2o + Colon_lnlccoa => Colon_h + Colon_coa + Colon_lnlc in the cytosol. Colon_HMR_0398, encoded by ACOT7 or ACOT2 or BAAT or ACOT4 or ACOT1 or ACOT6 or LOC344967.
- Colon_h2o + Colon_sphmyln_hs => Colon_h + Colon_crm_hs + Colon_cholp in the cytosol. Colon_HMR_0795, encoded by SMPD3 or SMPD2 or SMPD4 or SMPD1 or ENPP7.
- Colon_h2o + Colon_ga2_hs => Colon_galgluside_hs + Colon_acgal in the cytosol. Colon_HMR_0821, encoded by HEXB or HEXD or HEXA.
- Colon_acgal + Colon_itp => Colon_h + Colon_acgal1p + Colon_idp in the cytosol. Colon_ACGALK2, no gene assigned.
- Colon_galgluside_hs + Colon_udpacgal => Colon_h + Colon_udp + Colon_ga2_hs in the cytosol. Colon_HMR_0815, encoded by B4GALNT1.
- Colon_galgluside_hs + Colon_cmpacna => Colon_h + Colon_cmp + Colon_gm3_hs in the cytosol. Colon_HMR_0824, encoded by ST3GAL5.
- Colon_udpacgal + Colon_gm3_hs => Colon_h + Colon_udp + Colon_gm2_hs in the cytosol. Colon_HMR_0827, encoded by B4GALNT1.
- Colon_cmpacna + Colon_gm2_hs => Colon_h + Colon_cmp + Colon_gd2_hs in the cytosol. Colon_HMR_0851, encoded by ST8SIA1.
- Colon_galgluside_hs + Colon_uacgam => Colon_h + Colon_udp + Colon_acglcgalgluside_hs in the cytosol. Colon_HMR_0859, encoded by B3GNT5.
- Colon_h2o + Colon_HC02203 <=> Colon_prostge2 in the cytosol. Colon_HMR_1321, encoded by RPP14 or SCARF2.
- Colon_h2o + Colon_o2 + Colon_sprm => Colon_bamppald + Colon_h2o2 + Colon_spmd in the cytosol. Colon_HMR_4078, no gene assigned.
- Colon_h2o + Colon_M00673 => Colon_nh4 + Colon_pac in the cytosol. Colon_HMR_7756, encoded by FAAH2.
- Colon_h2o + Colon_formcoa => Colon_h + Colon_coa + Colon_for in the cytosol. Colon_FCOAH, no gene assigned.
- Colon_h2o + Colon_pdx5p => Colon_pi + Colon_pydxn in the cytosol. Colon_PDXPP, encoded by PDXP.
- Colon_o2 + Colon_pydxn => Colon_h2o2 + Colon_pydx in the cytosol. Colon_r0389, encoded by PNPO.
- Colon_atp + Colon_pydxn => Colon_h + Colon_adp + Colon_pdx5p in the cytosol. Colon_PYDXNK, encoded by PDXK.
- Colon_h2o + Colon_dutp + Colon_trdox <=> Colon_utp + Colon_trdrd in the cytosol. Colon_r0475, encoded by RRM2B and RRM1 and RRM2.
- Colon_paps + Colon_trdrd => 2 Colon_h + Colon_pap + Colon_so3 + Colon_trdox in the cytosol. Colon_RE3009C, encoded by SULT1A3.
- Colon_h2o + Colon_nad + Colon_pacald => 2 Colon_h + Colon_nadh + Colon_pac in the cytosol. Colon_r0545, encoded by ALDH3B1 or ALDH3A1 or ALDH3B2 or ALDH1A3.
- Colon_h2o + 2 Colon_nad + Colon_omhdocosac => 2 Colon_h + 2 Colon_nadh + Colon_docosdiac in the cytosol. Colon_FAOXOHC22C22DCc, encoded by ADH5 and ALDH3A2.
- Colon_h2o + 2 Colon_nad + Colon_omhdecacid => 3 Colon_h + 2 Colon_nadh + Colon_sebacid in the cytosol. Colon_FAOXOHMC10DC10c, encoded by ADH5 and ALDH3A2.
- 0.1 Colon_dolp_L + Colon_udpg => Colon_udp + 0.1 Colon_dolglcp_L in the cytosol. Colon_UDPDOLPT_L, encoded by ALG5.
- Colon_udpglcur + Colon_M02155 => Colon_h + Colon_udp + Colon_hdca24g in the cytosol. Colon_HDCA24GSc, encoded by UGT2A3.
- Colon_udpglcur + Colon_dchac => Colon_udp + Colon_dca24g in the cytosol. Colon_DCA24GSc, encoded by UGT2B7 or UGT2A1.
- Colon_udpglcur + Colon_dchac => Colon_udp + Colon_dca3g in the cytosol. Colon_DCA3GSc, encoded by UGT2B7 or UGT2A1.
- Colon_udpglcur + Colon_hyochol => Colon_udp + Colon_hca24g in the cytosol. Colon_HCA24GSc, encoded by UGT2B7 or UGT2A1 or UGT2A3.
- Colon_udpglcur + Colon_hyochol => Colon_udp + Colon_hca6g in the cytosol. Colon_HCA6GSc, encoded by UGT2B4 or UGT2B7.
- Colon_udpglcur + Colon_HC02191 => Colon_udp + Colon_lca24g in the cytosol. Colon_LCA24GSc, encoded by UGT1A3 or UGT2B7 or UGT2A1 or UGT2A3.
- Colon_udpglcur + Colon_HC02191 => Colon_udp + Colon_lca3g in the cytosol. Colon_LCA3GSc, encoded by UGT2B7 or UGT2A1 or UGT2A3.
- Colon_atp + Colon_nad => Colon_h + Colon_adp + Colon_nadp in the cytosol. Colon_NADK, encoded by NADK.
- Colon_nad + Colon_xoltri27 => Colon_h + Colon_nadh + Colon_M00979 in the cytosol. Colon_HMR_1766, encoded by HSD3B7.
- Colon_amet + Colon_thf => Colon_ahcys + Colon_5mthf in the cytosol. Colon_HMR_3915, encoded by HNMT.
- Colon_5mthf + Colon_hcys_L => Colon_h + Colon_met_L + Colon_thf in the cytosol. Colon_METS, encoded by MTR.
- Colon_amet + Colon_nrpphr => Colon_h + Colon_ahcys + Colon_normete_L in the cytosol. Colon_SALMCOM, encoded by COMT or COMTD1 or COMT.
- 2 Colon_o2 + Colon_nadph + 2 Colon_nwharg => 2 Colon_h2o + Colon_h + Colon_nadp + 2 Colon_citr_L + 2 Colon_no in the cytosol. Colon_r0024, encoded by NOS2 or NOS1 or NOS3.
- 2 Colon_o2 + 2 Colon_nadph + Colon_arg_L => 2 Colon_h2o + 2 Colon_nadp + Colon_citr_L + Colon_no in the cytosol. Colon_r0145, encoded by NOS2 or NOS1 or NOS3.
- Colon_itp + Colon_fru => Colon_h + Colon_idp + Colon_f6p in the cytosol. Colon_r0357, encoded by HK1 or HK2 or HK3.
- Colon_datp + Colon_fru => Colon_h + Colon_dadp + Colon_f6p in the cytosol. Colon_r0358, encoded by HK1 or HK2 or HK3.
- Colon_atp + Colon_fru => Colon_h + Colon_adp + Colon_f6p in the cytosol. Colon_HEX7, encoded by GCK or GCK or HK1 or HK1 or HK3 or HK1 or HK2 or GCK or HK1 or HKDC1 or HK1.
- Colon_o2 + Colon_hgentis => Colon_h + Colon_4mlacac in the cytosol. Colon_HGNTOR, encoded by HGD.
- Colon_4mlacac => Colon_4fumacac in the cytosol. Colon_MACACI, encoded by GSTZ1 or GSTZ1 or GSTZ1.
- Colon_o2 + Colon_trp_L => Colon_Lfmkynr in the cytosol. Colon_TRPO2, encoded by TDO2 or IDO2 or IDO1.
- Colon_o2 + Colon_thbpt + Colon_tyr_L => Colon_34dhphe + Colon_thbpt4acam in the cytosol. Colon_TYR3MO2, encoded by TH or TH or TH.
- Colon_thbpt4acam => Colon_h2o + Colon_dhbpt in the cytosol. Colon_THBPT4ACAMDASE, encoded by PCBD1 or PCBD1.
- Colon_o2 + Colon_thbpt + Colon_trp_L => Colon_h2o + Colon_5htrp + Colon_dhbpt in the cytosol. Colon_r0403, encoded by TPH1 or TPH2.
- 1.5 Colon_o2 + Colon_pppg9 => 3 Colon_h2o + Colon_ppp9 in the cytosol. Colon_PPPGOc, no gene assigned.
- Colon_o2 + Colon_phe_L => Colon_h2o + Colon_co2 + Colon_M00673 in the cytosol. Colon_HMR_7628, encoded by PRDX6 or EPX or PXDN or PXDNL or LPO.
- Colon_o2 + Colon_34hpp => Colon_co2 + Colon_hgentis in the cytosol. Colon_34HPPOR, encoded by HPD.
- Colon_o2 + Colon_caro => 2 Colon_retinal in the cytosol. Colon_BCDO, encoded by BCO1.
- Colon_o2 + 2 Colon_hyptaur => 2 Colon_taur in the cytosol. Colon_HYPTROX, no gene assigned.
- Colon_o2 + Colon_akg + Colon_tmlys => Colon_co2 + Colon_succ + Colon_3htmelys in the cytosol. Colon_TMLYSOX, encoded by TMLHE.
- Colon_cdpdag_hs + Colon_glyc3p => Colon_h + Colon_cmp + Colon_pgp_hs in the cytosol. Colon_PGPPT, encoded by PGS1.
- Colon_atp + Colon_ribflv => Colon_h + Colon_adp + Colon_fmn in the cytosol. Colon_RBFK, encoded by RFK.
- Colon_man + Colon_datp => Colon_h + Colon_man6p + Colon_dadp in the cytosol. Colon_r0361, encoded by HK1 or HK2 or HK3.
- Colon_man1p <=> Colon_man6p in the cytosol. Colon_PMANM, encoded by PMM1 or PGM2 or PMM2.
- Colon_datp + Colon_gam => Colon_h + Colon_gam6p + Colon_dadp in the cytosol. Colon_r0364, encoded by HK1 or HK2 or HK3.
- Colon_Rtotalcoa + Colon_mag_hs => Colon_coa + Colon_dag_hs in the cytosol. Colon_MOGAT, encoded by MOGAT1 or MOGAT2.
- Colon_acgam <=> Colon_acmana in the cytosol. Colon_ACGAM2E, encoded by RENBP.
- Colon_cys_L + Colon_dopaqn <=> Colon_CE1261 in the cytosol. Colon_RE1915C, no gene assigned.
- Colon_cys_L + Colon_CE5276 => Colon_5cysdopa in the cytosol. Colon_DOPAOQCYS, no gene assigned.
- Colon_gthrd + Colon_dopaqn <=> Colon_CE5026 in the cytosol. Colon_RE1916C, no gene assigned.
- Colon_gthrd + Colon_23dh1i56dio <=> Colon_4glu56dihdind in the cytosol. Colon_DACGST, encoded by GSTM2.
- Colon_atp + Colon_glyald => Colon_h + Colon_adp + Colon_g3p in the cytosol. Colon_TRIOK, no gene assigned.
- Colon_glucys => Colon_cys_L + Colon_5oxpro in the cytosol. Colon_r0568, encoded by GGCT.
- Colon_uacgam <=> Colon_udpacgal in the cytosol. Colon_UAG4E, encoded by GALE or GALE.
- Colon_atp => Colon_ppi + Colon_camp in the cytosol. Colon_ADNCYC, encoded by ADCY6 or ADCY10 or ADCY3 or ADCY6 or ADCY8 or ADCY2 or ADCY7 or ADCY1 or ADCY4 or ADCY9 or ADCY5.
- Colon_atp + Colon_creat => Colon_h + Colon_adp + Colon_pcreat in the cytosol. Colon_CKc, encoded by CKB or CKM.
- Colon_atp + Colon_gam => Colon_h + Colon_adp + Colon_gam6p in the cytosol. Colon_HEX10, encoded by GCK or HK2 or HK1 or GCK or HKDC1 or HK1 or GCK or HK1 or HK1 or HK3 or HK1.
- Colon_atp + Colon_man => Colon_h + Colon_adp + Colon_man6p in the cytosol. Colon_HEX4, encoded by HK1 or GCK or HK1 or GCK or HK1 or HK2 or HK1 or HK1 or HK3 or HKDC1 or GCK.
- Colon_atp + Colon_xylu_D => Colon_h + Colon_adp + Colon_xu1p_D in the cytosol. Colon_KHK2, encoded by KHK or KHK.
- Colon_atp + Colon_rnam => Colon_h + Colon_adp + Colon_nmn in the cytosol. Colon_RNMK, encoded by NMRK1.
- Colon_atp + Colon_xylu_D => Colon_h + Colon_adp + Colon_xu5p_D in the cytosol. Colon_XYLK, encoded by XYLB.
- Colon_accoa + Colon_gd3_hs => Colon_coa + Colon_oagd3_hs in the cytosol. Colon_GAO1, encoded by SLC33A1.
- Colon_atp + Colon_hco3 + Colon_accoa => Colon_h + Colon_adp + Colon_pi + Colon_malcoa in the cytosol. Colon_ACCOAC, encoded by ACACB.
- Colon_atp + Colon_cytd => Colon_h + Colon_adp + Colon_cmp in the cytosol. Colon_CYTDK1, encoded by UCK2 or UCK1.
- Colon_atp + Colon_fpram => 2 Colon_h + Colon_adp + Colon_pi + Colon_air in the cytosol. Colon_r0666, encoded by GART.
- Colon_man + Colon_itp => Colon_h + Colon_idp + Colon_man6p in the cytosol. Colon_r0360, encoded by HK1 or HK2 or HK3.
- Colon_itp + Colon_gam => Colon_h + Colon_idp + Colon_gam6p in the cytosol. Colon_r0363, encoded by HK1 or HK2 or HK3.
- Colon_atp + Colon_adn => Colon_h + Colon_adp + Colon_amp in the cytosol. Colon_ADNK1, no gene assigned.
- Colon_cit <=> Colon_icit in the cytosol. Colon_ACONT, encoded by ACO2 or ACO1.
- 2 Colon_5aop => 2 Colon_h2o + Colon_h + Colon_ppbng in the cytosol. Colon_PPBNGS, encoded by ALAD or ALAD.
- Colon_cit => Colon_ac + Colon_oaa in the cytosol. Colon_CITL, encoded by CLYBL or CLYBL.
- Colon_h2o + Colon_gm1_hs => Colon_gal + Colon_gm2_hs in the compartment l. Colon_BGAL1l, encoded by (CTSA) and (GLB1) and (GALNS) and (NEU1) and (PSAP) or (CTSA) and (GLB1) and (GALNS) and (NEU1) and (GM2A) or (CTSA) and (GLB1) and (PSAP) or (CTSA) and (GLB1) and (GM2A).
- Colon_h2o + Colon_gm2_hs => Colon_acgal + Colon_gm3_hs in the compartment l. Colon_HEXA1l, encoded by HEXA and HEXB and GM2A.
- Colon_h2o + Colon_gm3_hs => Colon_acnam + Colon_galgluside_hs in the compartment l. Colon_NEU11l, encoded by GLB1 and NEU1 and CTSA and GALNS.
- Colon_h2o + Colon_galgluside_hs => Colon_gal + Colon_gluside_hs in the compartment l. Colon_GLB1, encoded by (CTSA and GLB1 and GALNS and NEU1) or (CTSA and GLB1).
- Colon_h2o + Colon_gluside_hs => Colon_crm_hs + Colon_glc_D in the compartment l. Colon_GBAl, encoded by GBA1 or GBA1 or GBA1 or GBA1 or GBA1.
- Colon_h2o + Colon_ga1_hs => Colon_gal + Colon_ga2_hs in the compartment l. Colon_BGAL2l, encoded by (CTSA) and (GLB1) and (GALNS) and (NEU1) and (PSAP) or (CTSA) and (GLB1) and (GALNS) and (NEU1) and (GM2A) or (CTSA) and (GLB1) and (PSAP) or (CTSA) and (GLB1) and (GM2A).
- Colon_h2o + Colon_ga2_hs => Colon_acgal + Colon_galgluside_hs in the compartment l. Colon_HEXAHBl, encoded by (HEXA and HEXB and GM2A) or (HEXB and GM2A).
- Colon_h2o + Colon_gd1b_hs => Colon_gal + Colon_gd2_hs in the compartment l. Colon_BGAL3l, encoded by GLB1.
- Colon_h2o + Colon_gd2_hs => Colon_acgal + Colon_gd3_hs in the compartment l. Colon_HEXA2l, encoded by HEXA and HEXB.
- Colon_h2o + Colon_thcrm_hs => Colon_gal + Colon_galgluside_hs in the compartment l. Colon_GLA2l, encoded by GLA and PSAP.